coenzyme B biosynthesis in Phycisphaera mikurensis
Subsystem of Phycisphaera-mikurensis (paromita98/RECONSTRUCTION-OF-GENOME-SCALE-METABOLIC-MODEL), a genome-scale metabolic model of Phycisphaera mikurensis. It holds 11 reactions and 1 gene.

1. acetyl-CoA:2-oxoglutarate C-acetyltransferase (thioester-hydrolysing, carboxymethyl forming) (rxn00202_c0), EC 2.3.3.14, 4.1.3.21
   H+ + CoA + Homocitrate <=> H2O + 2-Oxoglutarate + Acetyl-CoA  (cytosol)
   MetaNetX MNXR106445

2. Isocitrate:NAD+ oxidoreductase (decarboxylating) (rxn00505_c0), EC 1.1.1.87, 1.1.1.286
   NAD + Isocitrate => CO2 + NADH + 2-Oxoglutarate  (cytosol)
   KEGG R00709; MetaNetX MNXR100782

3. (1R,2S)-1-hydroxybutane-1,2,4-tricarboxylate:NAD+ oxidoreductase (decarboxylating) (rxn01419_c0), EC 1.1.1.87, 1.1.1.286
   NAD + Homoisocitrate => CO2 + NADH + 2-Oxoadipate  (cytosol)
   KEGG R01934; MetaNetX MNXR107239

4. 2-Hydroxybutane-1,2,4-tricarboxylate hydro-lyase (rxn02466_c0), EC 4.2.1.114
   Homocitrate <=> H2O + cis-Homoaconitate  (cytosol)
   Genes: NC_017080_1_2174360_2175796
   MetaNetX MNXR108174

5. Homoisocitrate hydro-lyase (rxn03034_c0), EC 4.2.1.36
   Homoisocitrate <=> H2O + cis-Homoaconitate  (cytosol)
   Genes: NC_017080_1_2174360_2175796
   KEGG R04371; MetaNetX MNXR100552

6. (R)-(homo)2citrate dehydratase (rxn10595_c0), EC 4.2.1.114
   (R)-(homo)2citrate <=> H2O + cis-(homo)2aconitate  (cytosol)
   Genes: NC_017080_1_2174360_2175796
   KEGG R10392; MetaNetX MNXR104018

7. cis-(homo)2aconitate hydrolase (rxn10468_c0), EC 4.2.1.114
   H2O + cis-(homo)2aconitate <=> (-)threo-iso(homo)2citrate  (cytosol)
   Genes: NC_017080_1_2174360_2175796
   KEGG R10393; MetaNetX MNXR96661

8. (R)-(homo)3citrate dehydratase (rxn10596_c0), EC 4.2.1.114
   (R)-(homo)3citrate <=> H2O + cis-(homo)3aconitate  (cytosol)
   Genes: NC_017080_1_2174360_2175796
   KEGG R10395; MetaNetX MNXR104019

9. cis-(homo)3aconitate hydrolase (rxn10469_c0), EC 4.2.1.114
   H2O + cis-(homo)3aconitate <=> (-)threo-iso(homo)3citrate  (cytosol)
   Genes: NC_017080_1_2174360_2175796
   MetaNetX MNXR96662

10. Isocitrate:NAD+ oxidoreductase (decarboxylating) (rxn15056_c0), EC 1.1.1.87, 1.1.1.286
   NAD + D-threo-Isocitric acid => CO2 + NADH + 2-Oxoglutarate  (cytosol)

11. Isocitrate:NAD+ oxidoreductase (decarboxylating) (rxn15057_c0), EC 1.1.1.87, 1.1.1.286
   NAD + D-erythro-Isocitric acid => CO2 + NADH + 2-Oxoglutarate  (cytosol)